Organism: Homo sapiens
Category: Metabolic

## Reactions and transport
1. NADH + Dihydroxyacetone phosphate + Hydrogen Ion => NAD + Glycerol 3-phosphate; catalyst: Glycerol-3-phosphate dehydrogenase [NAD(+)], cytoplasmic (GPD1)
2. Isoheneicosanoyl-CoA + Glycerol 3-phosphate => Coenzyme A + LPA(i-21:0/0:0); catalyst: Glycerol-3-phosphate acyltransferase 1, mitochondrial (GPAM)
3. LPA(i-21:0/0:0) + Docosanoyl-CoA => Coenzyme A + PA(i-21:0/22:0); catalyst: 1-acyl-sn-glycerol-3-phosphate acyltransferase alpha (AGPAT1)
4. PA(i-21:0/22:0) + Water => DG(i-21:0/22:0/0:0) + Phosphate; catalyst: Phosphatidate phosphatase LPIN1 (LPIN1)
5. Isotetracosanoyl-CoA + DG(i-21:0/22:0/0:0) => Coenzyme A + TG(i-21:0/22:0/i-24:0); catalyst: Diacylglycerol O-acyltransferase 1 (DGAT1)

## Linked pathways
Glycolysis via Dihydroxyacetone phosphate

## Proteins
Glycerol-3-phosphate acyltransferase 1, mitochondrial (GPAM, Q9HCL2); Glycerol-3-phosphate dehydrogenase [NAD(+)], cytoplasmic (GPD1, P21695); 1-acyl-sn-glycerol-3-phosphate acyltransferase alpha (AGPAT1, Q99943); Diacylglycerol O-acyltransferase 1 (DGAT1, O75907); Phosphatidate phosphatase LPIN1 (LPIN1, Q14693)

## Metabolites
Coenzyme A; DG(i-21:0/22:0/0:0); Dihydroxyacetone phosphate; Docosanoyl-CoA; Glycerol 3-phosphate; Hydrogen Ion; Isoheneicosanoyl-CoA; Isotetracosanoyl-CoA; LPA(i-21:0/0:0); NAD; NADH; PA(i-21:0/22:0); Phosphate; TG(i-21:0/22:0/i-24:0); Water

## Description
A triglyceride (TG, triacylglycerol, TAG, or triacylglyceride) is an ester derived from glycerol and three fatty acids. Triglycerides are the main constituents of body fat in humans and other animals, as well as vegetable fat. They are also present in the blood to enable the bidirectional transference of adipose fat and blood glucose from the liver, and are a major component of human skin oils. (Wikipedia) De novo biosynthesis of triglycerides is also known as the phosphatidic acid pathway, and it is mainly associated with the liver and adipose tissue. All membrane-localized enzymes are coloured dark green in the image. First, dihydroxyacetone phosphate (or glycerone phosphate) from glycolysis is used by the cytosolic enzyme glycerol-3-phosphate dehydrogenase [NAD(+)] to synthesize sn-glycerol 3-phosphate. Second, the mitochondrial outer membrane enzyme glycerol-3-phosphate acyltransferase esterifies an acyl-group to the sn-1 position of sn-glycerol 3-phosphate to form 1-acyl-sn-glycerol 3-phosphate (lysophosphatidic acid or LPA). The next three steps are localized to the endoplasmic reticulum membrane. The enzyme 1-acyl-sn-glycerol-3-phosphate acyltransferase converts LPA into phosphatidic acid (1,2-diacyl-sn-glycerol 3-phosphate) by esterifying an acyl-group to the sn-2 position of the glycerol backbone. Next, magnesium-dependent phosphatidate phosphatase catalyzes the conversion of phosphatidic acid into diacylglycerol. Last, the enzyme diacylglycerol O-acyltransferase synthesizes triacylglycerol from diacylglycerol and a fatty acyl-CoA.

## References
PMID 18238778, PMID 21873652, PMID 16214399, PMID 8944226, PMID 24549054, PMID 7772607, PMID 14702039, PMID 17974005

Pathway: De Novo Triacylglycerol Biosynthesis TG(i-21:0/22:0/i-24:0) (SMP0041055, PW041959)